One subsystem of B_dorei (behzadk/ParaGEM), a genome-scale metabolic model of an organism or community that the file does not name: 10 reactions and 13 genes.
The model file names no subsystems; reactions are grouped by the subsystem or pathway that their identifiers have in BiGG, VMH, KEGG or MetaCyc, so a group may be only a fragment of its pathway.

- ATP [cytosol] + H2O [cytosol] + Calcium [extracellular space] → ADP [cytosol] + Calcium [cytosol] + H+ [cytosol] + Phosphate [cytosol]. Calcium transport via ABC system (EC 3.6.3.8), encoded by EEB25321_1.
- 2 H+ [cytosol] + 0.5 O2 [cytosol] + Ubiquinol-8 [cytosol] → H2O [cytosol] + Ubiquinone-8 [cytosol] + 2 H+ [extracellular space]. Cytochrome oxidase bd (ubiquinol-8: 2 protons), encoded by EEB23131_1 and EEB23132_1.
- 2 H+ [cytosol] + 0.5 O2 [cytosol] + Ubiquinol-8 [cytosol] → H2O [cytosol] + Ubiquinone-8 [cytosol] + 2 H+ [periplasm]. Cytochrome oxidase bd (ubiquinol-8: 2 protons) (periplasm), encoded by EEB23131_1 and EEB23132_1.
- H+ + Menaquinone 8 + NADH → Menaquinol 8 + NAD+ in the cytosol. NADH dehydrogenase (menaquinone-8 & 0 protons), encoded by EEB24547_1.
- H+ + NADH + Ubiquinone-8 → NAD+ + Ubiquinol-8 in the cytosol. NADH dehydrogenase (ubiquinone-8 ), encoded by EEB24283_1 or EEB24547_1.
- 2-Demethylmenaquinone 8 + H+ + NADH → 2-Demethylmenaquinol 8 + NAD+ in the cytosol. NADH dehydrogenase (demethylmenaquinone-8 & 0 protons), encoded by EEB24547_1.
- H+ + NADPH + Ubiquinone-8 → NADP+ + Ubiquinol-8 in the cytosol. NADPH Quinone Reductase (Ubiquinone-8), encoded by EEB26419_1.
- H+ + Menaquinone 8 + NADPH → Menaquinol 8 + NADP+ in the cytosol. NADPH Quinone Reductase (Menaquinone-8), encoded by EEB26419_1.
- 2-Demethylmenaquinone 8 + H+ + NADPH → 2-Demethylmenaquinol 8 + NADP+ in the cytosol. NADPH Quinone Reductase (2-Demethylmenaquinone-8), encoded by EEB26419_1.
- H+ + NADPH + Oxidized thioredoxin → NADP+ + Reduced thioredoxin in the cytosol. Thioredoxin reductase (NADPH) (EC 1.8.1.9), encoded by EEB22653_1 or EEB23954_1 or EEB25353_1 or EEB26007_1 or (EEB23953_1 and EEB26007_1) or (EEB24087_1 and EEB26007_1) or (EEB24358_1 and EEB26007_1) or (EEB25353_1 and EEB26007_1).

Genes: EEB25321_1, EEB23131_1, EEB23132_1, EEB24547_1, EEB24283_1, EEB26419_1, EEB22653_1, EEB23954_1, EEB25353_1, EEB26007_1, EEB23953_1, EEB24087_1, EEB24358_1

Subsystem: Oxidative Phosphorylation